Bifidobacterium_adolescentis (ChildrenGutMicrobialGEMs): Pentose phosphate pathway
Organism: Bifidobacterium adolescentis
12 reactions.

- NADP + beta-D-Glucose 6-phosphate <-> H+ + NADPH + 6-phospho-D-glucono-1-5-lactone in the cytosol. beta-D-Glucose-6-phosphate:NADP+ 1-oxoreductase (EC 1.1.1.49), no gene assigned.
- H2O + 6-phospho-D-glucono-1-5-lactone -> H+ + 6-Phospho-D-gluconate in the cytosol. 6-Phospho-D-glucono-1,5-lactone lactonohydrolase (EC 3.1.1.31), no gene assigned.
- NADP + 6-Phospho-D-gluconate -> CO2 + NADPH + D-Ribulose5-phosphate in the cytosol. 6-Phospho-D-gluconate:NADP+ 2-oxidoreductase (decarboxylating) (EC 1.1.1.44), no gene assigned.
- D-Ribulose5-phosphate <-> D-Xylulose5-phosphate in the cytosol. D-Ribulose-5-phosphate 3-epimerase (EC 5.1.3.1), no gene assigned.
- Glyceraldehyde3-phosphate + Sedoheptulose7-phosphate <-> D-Xylulose5-phosphate + ribose-5-phosphate in the cytosol. Sedoheptulose-7-phosphate:D-glyceraldehyde-3-phosphate (EC 2.2.1.1), no gene assigned.
- ATP + D-Ribose <-> ADP + ribose-5-phosphate in the cytosol. ATP:D-ribose 5-phosphotransferase (EC 2.7.1.15), no gene assigned.
- ATP + ribose-5-phosphate <-> AMP + PRPP in the cytosol. ATP:D-ribose-5-phosphate pyrophosphotransferase (EC 2.7.6.1), no gene assigned.
- ribose-5-phosphate <-> D-Ribulose5-phosphate in the cytosol. D-Ribose-5-phosphate ketol-isomerase (EC 5.3.1.6), no gene assigned.
- H+ + D-Xylulose5-phosphate + Phosphate -> Acetylphosphate + H2O + Glyceraldehyde3-phosphate in the cytosol. D-Xylulose 5-phosphate D-glyceraldehyde-3-phosphate-lyase (EC 4.1.2.22), no gene assigned.
- Glyceraldehyde3-phosphate + Sedoheptulose7-phosphate <-> D-fructose-6-phosphate + D-Erythrose4-phosphate in the cytosol. Sedoheptulose-7-phosphate:D-glyceraldehyde-3-phosphate (EC 2.2.1.2), no gene assigned.
- ATP + GLCN <-> ADP + 6-Phospho-D-gluconate in the cytosol. ATP:D-Gluconate 6-phosphotransferase (EC 2.7.1.12), no gene assigned.
- ADP + deoxyribose-5-phosphate <-> ATP + Thyminose in the cytosol. Deoxyribokinase (EC 2.7.1.15), no gene assigned.